Vitamin B6 metabolism in Bacillus cereus VD131
Subsystem of AGORA2 Bacillus cereus VD131, a genome-scale metabolic model of Bacillus cereus VD131, version 2.01. It holds 8 reactions and 10 genes.

1. Erythrose 4-phosphate dehydrogenase, EC 1.2.1.72
   D-Erythrose 4-phosphate + H2O + NAD+ ⇌ 4-Phospho-D-erythronate + 2 H+ + NADH  (cytosol)
   Genes: 1053232.3.5840.peg

2. Erythronate 4-phosphate (4per) dehydrogenase, EC 1.1.1.290
   4-Phospho-D-erythronate + NAD+ ⇌ H+ + NADH + 2-Oxo-3-hydroxy-4-phosphobutanoate  (cytosol)
   Genes: 1053232.3.3393_4.peg

3. O-Phospho-4-hydroxy-L-threonine:2-oxoglutarate aminotransferase, EC 2.6.1.52
   L-glutamate + 2-Oxo-3-hydroxy-4-phosphobutanoate ⇌ 2-Oxoglutarate + O-Phospho-4-hydroxy-L-threonine  (cytosol)
   Genes: 1053232.3.3394.peg

4. 4-Hydroxy-L-threonine synthase, EC 4.2.3.1
   H2O + O-Phospho-4-hydroxy-L-threonine → 4-Hydroxy-L-threonine + phosphate  (cytosol)
   Genes: IIS_RS15510 or WP_000276420.1

5. Pyridoxine biosynthesis glutamine amidotransferase, EC 2.4.2.-
   Glyceraldehyde 3-phosphate + L-glutamine + D-ribulose 5-phosphate(2-) → L-glutamate + 3 H2O + H+ + phosphate + Pyridoxal 5-phosphate  (cytosol)
   Genes: IIS_RS05175 or IIS_RS05170

6. Pyridoxamine Kinase, EC 2.7.1.35
   ATP + Pyridoxamine → ADP + H+ + Pyridoxamine 5-phosphate  (cytosol)
   Genes: IIS_RS15515 or WP_000612653.1

7. Pyridoxal Kinase, EC 2.7.1.35
   ATP + Pyridoxal → ADP + H+ + Pyridoxal 5-phosphate  (cytosol)
   Genes: 1053232.3.6116_12.peg

8. Pyridoxine Kinase, EC 2.7.1.35
   ATP + Pyridoxine → ADP + H+ + Pyridoxine 5-phosphate  (cytosol)
   Genes: IIS_RS15515 or WP_000612653.1